Fatty Acid Degradation in an organism or community that the file does not name
Subsystem of SRR9205990.asm1 (Gibbons-Lab/2021_microbiome_course_data), a genome-scale metabolic model of an organism or community that the file does not name. It holds 5 reactions and 6 genes.
The model file names no subsystems; reactions are grouped by the subsystem or pathway that their identifiers have in BiGG, VMH, KEGG or MetaCyc, so a group may be only a fragment of its pathway.

reaction | equation | compartment | EC | gene rule | PMID
Acyl-CoA dehydrogenase (butanoyl-CoA) | Crotonoyl-CoA + H+ + Nicotinamide adenine dinucleotide - reduced => Butanoyl-CoA + Nicotinamide adenine dinucleotide | cytosol | 1.3.1.44, 1.3.1.9, 1.3.99.2 | k141_49_154 | -
Acyl-CoA dehydrogenase (hexanoyl-CoA) | H+ + Trans-Hex-2-enoyl-CoA + Nicotinamide adenine dinucleotide - reduced <=> Hexanoyl-CoA (n-C6:0CoA) + Nicotinamide adenine dinucleotide | cytosol | 1.3.1.44 | k141_49_154 | -
Acyl-CoA dehydrogenase (octanoyl-CoA) | Nicotinamide adenine dinucleotide + Octanoyl-CoA (n-C8:0CoA) <=> H+ + Nicotinamide adenine dinucleotide - reduced + Trans-Oct-2-enoyl-CoA | cytosol | 1.3.99.3 | k141_49_154 | -
Fatty acid  CoA ligase  tetradecanoate | ATP + Coenzyme A + Tetradecanoate (n-C14:0) => AMP + Diphosphate + Tetradecanoyl-CoA (n-C14:0CoA) | cytosol | - | k141_23_93 or k141_39_33 or k141_59_121 or k141_68_73 or k141_74_32 | -
Acyl-CoA dehydrogenase (tetradecanoyl-CoA) | Nicotinamide adenine dinucleotide + Tetradecanoyl-CoA (n-C14:0CoA) <=> H+ + Nicotinamide adenine dinucleotide - reduced + Trans-Tetradec-2-enoyl-CoA | cytosol | 1.3.99.3 | k141_49_154 | -

Genes: k141_49_154, k141_23_93, k141_39_33, k141_59_121, k141_68_73, k141_74_32